One subsystem of Gut microbiome atlas model msp_0003, a genome-scale metabolic model of Bacteroides cellulosilyticus (metagenomic species pangenome msp_0003): 34 reactions.
The model file names no subsystems; reactions are grouped by the subsystem or pathway that their identifiers have in BiGG, VMH, KEGG or MetaCyc, so a group may be only a fragment of its pathway.

1. Hexosaminidase, EC 3.2.1.52
   H2O + Chitobiose => 2 N-Acetyl-D-glucosamine  (cytosol)

2. N-Acyl-D-glucosamine 2-epimerase, EC 5.1.3.8
   N-Acetyl-D-glucosamine <=> N-Acetyl-D-mannosamine  (cytosol)

3. N-Acetylneuraminate pyruvate-lyase (pyruvate-phosphorylating), EC 2.5.1.56, 4.1.3.19
   H2O + Phosphoenolpyruvate + N-Acetyl-D-mannosamine => Phosphate + H+ + Neu5Ac  (cytosol)

4. CTP:N-acylneuraminate cytidylyltransferase, EC 2.7.7.43
   CTP + Neu5Ac => PPi + CMP-N-acetylneuraminate  (cytosol)

5. N-Acetylneuraminate pyruvate-lyase, EC 4.1.3.3
   Neu5Ac <=> Pyruvate + N-Acetyl-D-mannosamine  (cytosol)

6. D-Glucosamine 1-phosphate 1,6-phosphomutase, EC 5.4.2.10, 5.4.2.2
   D-Glucosamine1-phosphate <=> D-Glucosamine phosphate  (cytosol)

7. D-Glucosamine-6-phosphate ketol-isomerase(deaminating), EC 3.5.99.6
   H2O + D-Glucosamine phosphate <=> NH3 + D-fructose-6-phosphate  (cytosol)

8. CDPglucose 4,6-hydro-lyase, EC 4.2.1.45
   CDP-glucose => H2O + CDP-4-dehydro-6-deoxy-D-glucose  (cytosol)

9. CDP-4-dehydro-3,6-dideoxy-D-glucose:NAD+ 3-oxydoreductase, EC 1.17.1.1
   NADH + H+ + CDP-4-dehydro-6-deoxy-D-glucose => H2O + NAD + CDP-4-dehydro-3,6-dideoxy-D-glucose  (cytosol)

10. rxn02974, EC 1.-.-.-, 1.1.1.342
   NADPH + H+ + CDP-4-dehydro-3,6-dideoxy-D-glucose => NADP + CDPparatose  (cytosol)

11. CDP-3,6-dideoxy-D-glucose 2-epimerase, EC 5.1.3.10
   CDPparatose <=> CDPtyvelose  (cytosol)

12. CDP-4-dehydro-3,6-dideoxy-D-glucose:NADP+ 3-oxydoreductase, EC 1.17.1.1
   NADPH + H+ + CDP-4-dehydro-6-deoxy-D-glucose => H2O + NADP + CDP-4-dehydro-3,6-dideoxy-D-glucose  (cytosol)

13. CTP:N-acylneuraminate cytidylyltransferase, EC 2.7.7.43
   CTP + NeuNGc => PPi + CMP-NeuNGc  (cytosol)

14. UDP-2-acetamido-4-amino-2,4,6-trideoxyglucose:2-oxoglutarate, EC 2.6.1.34
   2-Oxoglutarate + UDP-2-acetamido-4-amino-2,4,6-trideoxyglucose => L-Glutamate + UDP-2-acetamido-4-dehydro-2,6-dideoxyglucose  (cytosol)

15. Acetyl-CoA:D-glucosamine-1-phosphate N-acetyltransferase, EC 2.3.1.157, 2.3.1.4
   Acetyl-CoA + D-Glucosamine1-phosphate => CoA + H+ + N-Acetyl-D-glucosamine1-phosphate  (cytosol)

16. UTP:N-acetyl-alpha-D-glucosamine-1-phosphate uridylyltransferase, EC 2.7.7.23
   UTP + N-Acetyl-D-glucosamine1-phosphate <=> PPi + UDP-N-acetylglucosamine  (cytosol)

17. UDP-N-acetyl-D-glucosamine 4-epimerase, EC 5.1.3.7
   UDP-N-acetylglucosamine <=> UDP-N-acetyl-D-galactosamine  (cytosol)

18. rxn04703, EC 1.1.1.-
   H2O + 2 NAD + UDP-N-acetyl-D-galactosamine => 2 NADH + 3 H+ + UDP-N-acetyl-D-galactosaminuronic acid  (cytosol)

19. UDP-N-acetyl-D-glucosamine 2-epimerase, EC 5.1.3.14
   UDP-N-acetylglucosamine <=> UDP-N-acetyl-D-mannosamine  (cytosol)

20. rxn01953, EC 3.1.4.-, 5.1.3.14
   H2O + UDP-N-acetyl-D-mannosamine => UDP + N-Acetyl-D-mannosamine  (cytosol)

21. UDP-N-acetyl-D-mannosamine:NAD+ 1-oxidoreductase, EC 1.1.1.-
   H2O + 2 NAD + UDP-N-acetyl-D-mannosamine => 2 NADH + 3 H+ + UDP-N-acetyl-D-mannosaminouronate  (cytosol)

22. UDP-N-acetyl-D-glucosamine:NAD+ 6-oxidoreductase, EC 1.1.1.136
   H2O + 2 NAD + UDP-N-acetylglucosamine => 2 NADH + 3 H+ + UDP-N-acetyl-D-glucosaminouronate  (cytosol)

23. Phosphoenolpyruvate:UDP-N-acetyl-D-glucosamine, EC 2.5.1.7
   UDP-N-acetylglucosamine + Phosphoenolpyruvate <=> Phosphate + H+ + UDP-N-acetylglucosamine enolpyruvate  (cytosol)

24. UDP-N-acetylmuramate:NADP+ oxidoreductase, EC 1.1.1.158
   NADH + H+ + UDP-N-acetylglucosamine enolpyruvate => NAD + UDP-MurNAc  (cytosol)

25. UDP-N-acetylmuramate:NADP+ oxidoreductase, EC 1.1.1.158
   NADPH + H+ + UDP-N-acetylglucosamine enolpyruvate => NADP + UDP-MurNAc  (cytosol)

26. rxn07473, EC 1.1.1.-
   NAD + UDPglucuronate <=> NADH + CO2 + UDP-L-Ara4O  (cytosol)

27. rxn07474, EC 2.6.1.-
   2-Oxoglutarate + UDP-L-Ara4N => L-Glutamate + UDP-L-Ara4O  (cytosol)

28. rxn07475, EC 2.1.2.-
   10-Formyltetrahydrofolate + UDP-L-Ara4N => H+ + Tetrahydrofolate + UDP-L-Ara4FN  (cytosol)

29. rxn07476, EC 2.7.8.-
   Undecaprenylphosphate + UDP-L-Ara4FN <=> UDP + Undecaprenyl phosphate alpha-L-Ara4FN  (cytosol)

30. Protein-N(pai)-phosphohistidine:sugar N(pai)-phosphotransferase, EC 2.7.1.69
   N-Acetylmuramate + Protein N-pros-phosphohistidine <=> Protein histidine + MurNAc 6-phosphate  (cytosol)

31. N-acetylmuramate 6-phosphate hydrolase, EC 4.2.1.126
   H2O + MurNAc 6-phosphate => D-Lactate + N-Acetyl-D-glucosamine 6-phosphate  (cytosol)

32. N-Acetyl-D-glucosamine-6-phosphate amidohydrolase, EC 3.5.1.25
   H2O + N-Acetyl-D-glucosamine 6-phosphate => Acetate + D-Glucosamine phosphate  (cytosol)

33. N-Acetyl-D-glucosamine 6-phosphate 2-epimerase, EC 5.1.3.9
   N-Acetyl-D-glucosamine 6-phosphate <=> N-Acetylmannosamine 6-phosphate  (cytosol)

34. N-Acetylneuraminate 9-phosphate pyruvate-lyase, EC 2.5.1.56, 2.5.1.57
   H2O + Phosphoenolpyruvate + N-Acetylmannosamine 6-phosphate => Phosphate + H+ + N-Acetylneuraminate 9-phosphate  (cytosol)

Subsystem: Amino sugar and nucleotide sugar metabolism